Pichia pastoris (DTUBiobuilder-2021/Pheast): genome-scale metabolic model of Komagataella pastoris
File ihGlycopastoris_rewritten.xml in the GitHub repository DTUBiobuilder-2021/Pheast.

The model has 1595 reactions, 1443 metabolites and 915 genes. Metabolites by compartment: cytosol 781, mitochondrion 285, ER 112, peroxisome 84, extracellular 76, golgi 71, vacuole 34.

Subsystems (reactions, genes):
- Mitochondrial transport: 107, 25
- Fatty acid biosynthesis: 80, 13
- Purine metabolism: 71, 84
- Exchange reaction: 58, 1
- Fatty acid metabolism: 53, 10
- Transport, plasma membrane: 52, 30
- Aminoacyl-tRNA biosynthesis: 50, 41
- Pyrimidine metabolism: 44, 63
- Glycerophospholipid metabolism: 43, 23
- Sphingolipid metabolism: 43, 14
- N-Glycan metabolism: 42, 41
- Transport recombinant protein: 42, 0
- Humanized N-glycosylation processing: 36, 0
- Native N-glycosylation processing: 35, 5
- Pyruvate metabolism: 32, 39
- Steroid biosynthesis: 32, 19
- Cysteine and methionine metabolism: 31, 29
- Metabolic pathways: 28, 38
- Peroxisomal transport: 28, 4
- Vacuolar transport: 26, 12
- Valine, leucine and isoleucine degradation: 25, 5
- Nicotinate and nicotinamide metabolism: 25, 10
- Arginine and proline metabolism: 24, 17
- Alanine, aspartate and glutamate metabolism: 23, 23
- ER transport: 22, 0
- Inositol phosphate metabolism: 20, 16
- Tryptophan metabolism: 19, 11
- Valine, leucine and isoleucine biosynthesis: 19, 8
- Citrate cycle (TCA cycle): 18, 15
- Phenylalanine, tyrosine and tryptophan biosynthesis: 18, 16
- Exchange recombinant protein: 18, 0
- Glycine, serine and threonine metabolism: 17, 18
- Folate biosynthesis: 17, 6
- Biosynthesis of very long fatty acids: 17, 6
- Starch and sucrose metabolism: 17, 20
- Pentose phosphate pathway: 16, 19
- Porphyrin and chlorophyll metabolism: 16, 17
- Histidine metabolism: 16, 8
- Glutathione metabolism: 16, 21
- Oxidative phosphorylation: 14, 114
- Glycolysis / Gluconeogenesis: 13, 20
- Lysine degradation: 13, 10
- One carbon pool by folate: 13, 8
- Biosynthesis of unsaturated fatty acids: 13, 8
- Glycerolipid metabolism: 12, 13
- Pantothenate and CoA biosynthesis: 11, 10
- Terpenoid backbone biosynthesis: 11, 11
- Glycosylphosphatidylinositol(GPI)-anchor biosynthesis: 11, 22
- Fructose and mannose metabolism: 11, 14
- Golgi transport: 11, 0
- Lysine biosynthesis: 10, 6
- Riboflavin metabolism: 10, 9
- Biomass Composition: 10, 3
- beta-Alanine metabolism: 9, 6
- Amino sugar and nucleotide sugar metabolism: 9, 12
- Ubiquinone and other terpenoid-quinone biosynthesis: 9, 8
- Methanol metabolism: 9, 15
- Polyphosphate metabolism: 8, 8
- Host N-glycosylation: 8, 5
- Sulfur metabolism: 7, 5
- Humanized N-glycosylation precursors: 7, 0
- Glyoxylate and dicarboxylate metabolism: 6, 4
- Thiamine metabolism: 6, 7
- Lipoic acid metabolism: 6, 3
- Recombinant protein polymerization: 6, 0
- Tyrosine metabolism: 5, 2
- Biotin metabolism: 4, 3
- Propanoate metabolism: 4, 2
- Peroxisomal trasnport: 4, 0
- Transport plasma membrane: 4, 0
- Biosynthesis of FAB: 4, 0
- Phenylalanine metabolism: 3, 2
- Peroxisomal  transport: 3, 2
- Flavonoid biosynthesis: 2, 7
- Ether lipid metabolism: 2, 2
- Carnitine O-acetyltransferase: 2, 3
- Peroxisomal Transport: 2, 0
- Vacuolar trasnport: 2, 0
- Transport of FAB: 2, 0
- Fatty ac: 1, 1
- Butanoate metabolism: 1, 0
- Golgi trasnport: 1, 0
- GrowthRate: 1, 0
- Maintenance: 1, 0
- Reactions with no subsystem: 1, 1

Biomass reaction Biomass (g/gDW): 35.7 ATP_C10H16N5O13P3 + 35.7 H2O_H2O + 0.37 Protein_C2H4NO2R(C2H2NOR)n + 0.0583 RNA_C10H18O13P2R2(C5H8O6PR)n + 0.0013 DNA_C10H17O8PR2(C5H8O5PR)n + 0.369 Carbohydrates + 0.0756 Lipids => 35.7 ADP_C10H15N5O10P2 + 35.7 Orthophosphate_H3PO4 + Biomass

Biomass reaction Biomass formation: 20.7 ATP_C10H16N5O13P3 + 20.7 H2O_H2O + 1.701 1,3-beta-D-Glucan_(C6H10O5)n + 0.0096 alpha,alpha-Trehalose_C12H22O11 + 0.1689 Glycogen_C24H42O21 + 0.051 AMP_C10H14N5O7P + 0.33208 L-Alanine_C3H7NO2 + 0.2689 L-Glutamate_C5H9NO4 + 0.15382 L-Aspartate_C4H7NO4 + 0.19585 L-Arginine_C6H14N4O2 + 0.15382 L-Asparagine_C4H8N2O3 + 0.2689 L-Glutamine_C5H10N2O3 + 0.040222 L-Ornithine_C5H12N2O2 + 0.13623 L-Proline_C5H9NO2 + 0.22237 L-Lysine_C6H14N2O2 + 0.24035 Glycine_C2H5NO2 + 0.20297 L-Valine_C5H11NO2 + 0.24287 L-Leucine_C6H13NO2 + 0.14544 L-Isoleucine_C6H13NO2 + 0.10532 L-Phenylalanine_C9H11NO2 + 0.074636 L-Tyrosine_C9H11NO3 + 0.22018 L-Serine_C3H7NO3 + 0.046031 L-Tryptophan_C11H12N2O2 + 0.19541 L-Threonine_C4H9NO3 + 0.0057539 L-Cysteine_C3H7NO2S + 0.024879 L-Methionine_C5H11NO2S + 0.051 GMP_C10H14N5O8P + 0.00082 dGMP_C10H14N5O7P + 0.00118 dAMP_C10H14N5O6P + 0.067 UMP_C9H13N2O9P + 0.05 CMP_C9H14N3O8P + 0.00082 dCMP_C9H14N3O7P + 0.00118 dTMP_C10H15N2O8P + 0.20522 (9Z,12Z,15Z)-Octadecatrienoic acid_C18H30O2 + 0.05984 L-Histidine_C6H9N3O2 + 0.16654 Hexadecanoic acid_C16H32O2 + 0.03292 Octadecanoic acid_C18H36O2 + 0.05956 (9Z)-Hexadecenoic acid_C16H30O2 + 0.33054 (9Z)-Octadecenoic acid_C18H34O2 + 0.20522 (9Z,12Z)-Octadecadienoic acid_C18H32O2 + 0.001 1,2-Diacyl-sn-glycerol 3-phosphate_C5H7O8PR2 + 0.001 Phosphatidylserine_C8H12NO10PR2 + 0.002 Cardiolipin_C13H18O17P2R4 + 0.064 Phosphatidylethanolamine_C7H12NO8PR2 + 0.116 Phosphatidylcholine_C10H18NO8PR2 + 0.003 1-Phosphatidyl-D-myo-inositol_C11H17O13PR2 + 0.002 Zymosterol_C27H44O + 0.0388 Ergosterol_C28H44O + 0.0007 Episterol_C28H46O + 0.0007 Fecosterol_C28H46O + 0.0002 Lanosterol_C30H50O + 0.00070255 Host-(GlcNAc)2(Man)9 => 20.7 ADP_C10H15N5O10P2 + 20.7 Orthophosphate_H3PO4 + Biomass